One subsystem of gapfilled_cpd00048_c0 (C-CoMP-STC/GEM-mit1002), a genome-scale metabolic model of an organism or community that the file does not name: 17 reactions and 18 genes.
The model file names no subsystems; reactions are grouped by the subsystem or pathway that their identifiers have in BiGG, VMH, KEGG or MetaCyc, so a group may be only a fragment of its pathway.

1. 5,6,7,8-tetrahydrobiopterin:NAD+ oxidoreductase, EC 1.5.1.34, 1.6.99.7
   NADH + H+ + Dihydrobiopterin ⇌ NAD + Tetrahydrobiopterin  (cytosol)
   Genes: 826

2. 5,6,7,8-tetrahydrobiopterin:NADP+ oxidoreductase, EC 1.5.1.34
   NADPH + H+ + Dihydrobiopterin ⇌ NADP + Tetrahydrobiopterin  (cytosol)
   Genes: 826

3. chorismate:L-glutamine aminotransferase, EC 2.6.1.85
   L-Glutamine + Chorismate ⇌ L-Glutamate + ADC  (cytosol)
   Genes: 1929 or 423

4. 7,8-dihydropteroate:L-glutamate ligase (ADP-forming), EC 6.3.2.12, 6.3.2.17
   ATP + L-Glutamate + Dihydropteroate → ADP + Phosphate + H+ + Dihydrofolate  (cytosol)
   Genes: 2442 and 2442

5. Tetrahydrofolate:L-glutamate gamma-ligase (ADP-forming), EC 6.3.2.17
   ATP + L-Glutamate + Tetrahydrofolate → ADP + Phosphate + H+ + THF-L-glutamate  (cytosol)
   Genes: 2442

6. 4-amino-4-deoxychorismate pyruvate-lyase, EC 4.1.3.38
   ADC → Pyruvate + H+ + ABEE  (cytosol)
   Genes: 1667

7. 2-amino-4-hydroxy-6-hydroxymethyl-7,8-dihydropteridine-diphosphate:4-aminobenzoate 2-amino-4-hydroxydihydropteridine-6-methenyltransferase, EC 2.5.1.15
   ABEE + 2-Amino-4-hydroxy-6-hydroxymethyl-7-8-dihydropteridinediphosphate → PPi + H+ + Dihydropteroate  (cytosol)
   Genes: 3572 or 721 or 1789

8. 2-amino-4-hydroxy-6-hydroxymethyl-7,8-dihydropteridine:4-aminobenzoate 2-amino-4-hydroxydihydropteridine-6-methenyltransferase, EC 2.5.1.15
   ABEE + 6-hydroxymethyl dihydropterin ⇌ H2O + Dihydropteroate  (cytosol)
   Genes: 3572 or 721 or 1789

9. GTP 8,9-hydrolase, EC 3.5.4.16
   H2O + GTP → Formamidopyrimidine nucleoside triphosphate  (cytosol)
   Genes: 3740 or 3636

10. formamidopyrimidine nucleoside triphosphate amidohydrolase, EC 3.5.4.16
   H2O + Formamidopyrimidine nucleoside triphosphate ⇌ Formate + H+ + 2,5-Diaminopyrimidine nucleoside triphosphate  (cytosol)
   Genes: 3740 or 3636

11. 2,5-Diaminopyrimidine nucleoside triphosphate mutase, EC 3.5.4.16
   2,5-Diaminopyrimidine nucleoside triphosphate ⇌ 2,5-Diamino-6-(5'-triphosphoryl-3',4'-trihydroxy-2'-oxopentyl)- amino-4-oxopyrimidine  (cytosol)
   Genes: 3740 or 3636

12. 2-Amino-4-hydroxy-6-(erythro-1,2,3-trihydroxypropyl) dihydropteridine triphosphate hydrolase, EC 3.5.4.16
   2,5-Diamino-6-(5'-triphosphoryl-3',4'-trihydroxy-2'-oxopentyl)- amino-4-oxopyrimidine → H2O + 7,8-Dihydroneopterin 3'-triphosphate  (cytosol)
   Genes: 3740 or 1893 or 3636

13. Dihydroneopterin triphosphate pyrophosphatase, EC 3.6.1.-, 3.6.1.67
   H2O + 7,8-Dihydroneopterin 3'-triphosphate → PPi + 2 H+ + Dihydroneopterin phosphate  (cytosol)
   Genes: 1290

14. 2-Amino-4-hydroxy-6-(erythro-1,2,3-trihydroxypropyl) dihydropteridine triphosphate phosphohydrolase (alkaline optimum), EC 3.1.3.1
   3 H2O + 7,8-Dihydroneopterin 3'-triphosphate → 3 Phosphate + 3 H+ + Dihydroneopterin  (cytosol)
   Genes: 2338 or 2948 or 2731 or 3489

15. 2-amino-4-hydroxy-6-(D-erythro-1,2,3-trihydroxypropyl)-7,8-dihydropteridine glycolaldehyde-lyase, EC 4.1.2.25
   Dihydroneopterin ⇌ Glycolaldehyde + 6-hydroxymethyl dihydropterin  (cytosol)
   Genes: 720

16. ATP:2-amino-4-hydroxy-6-hydroxymethyl-7,8-dihydropteridine 6'-pyrophosphotransferase, EC 2.7.6.3
   ATP + 6-hydroxymethyl dihydropterin → AMP + H+ + 2-Amino-4-hydroxy-6-hydroxymethyl-7-8-dihydropteridinediphosphate  (cytosol)
   Genes: 3572 or 721

17. 7-aminomethyl-7-carbaguanine:NADP+ oxidoreductase, EC 1.7.1.13
   2 NADP + Base Q ⇌ 2 NADPH + 3 H+ + 7-Cyano-7-deazaguanine  (cytosol)
   Genes: 963

Genes: 3572, 721, 1789, 720, 1290, 3740, 1893, 3636, 2338, 2948, 2731, 3489, 826, 1667, 1929, 423, 2442, 963

Subsystem: Folate biosynthesis